Central Metabolism in Geobacter metallireducens GS-15
Subsystem of Geobacter metallireducens GS-15 (matthiaskoenig/cy3sbml), a genome-scale metabolic model of Geobacter metallireducens GS-15. It holds 12 reactions.
The model file names no subsystems; reactions are grouped by the subsystem or pathway that their identifiers have in BiGG, VMH, KEGG or MetaCyc, so a group may be only a fragment of its pathway.

1. 1,3-propanediol dehydrogenase, EC 1.1.1.202
   3-Hydroxypropanal + H+ + NADH <-> 1,3-Propanediol + NAD+  (cytosol)

2. Glycerol-3-phosphate dehydrogenase (FAD), EC 1.1.5.3, 1.1.99.5
   FADH2 + Dihydroxyacetone phosphate -> Glycerol 3-phosphate + FAD  (cytosol)

3. gamma-hydroxybutyrate dehydrogenase (NADPH), EC 1.1.1.-, 1.1.1.
   Succinic semialdehyde + NADPH + H+ <-> gamma-hydroxybutyrate + NADP+  (cytosol)

4. 3-oxoacid CoA-transferase (Succinyl-CoA: 4-hydroxybutanoate)
   gamma-hydroxybutyrate + Succinyl-CoA <-> Succinate + 4-Hydroxybutanoyl-CoA  (cytosol)

5. Fumarate reductase / succinate dehydrogenase (irreversible) (periplasmic, membrane potential dissipating)
   2 H+ [periplasm] + Menaquinone 8 [cytosol] + Succinate [cytosol] <-> Menaquinol 8 [cytosol] + Fumarate [cytosol] + 2 H+ [cytosol]

6. 3-oxoacid CoA-transferase (Succinyl-CoA: acetoacetate), EC 2.8.3.5
   Acetoacetate + Succinyl-CoA <-> Succinate + Acetoacetyl-CoA  (cytosol)

7. mercury(II) reductase
   NADPH + Hg2+ <-> H+ + Mercury (uncharged) + NADP+  (cytosol)

8. isobutyryl-CoA mutase, EC 5.4.99.13
   Butanoyl-CoA <-> Isobutyryl-CoA  (cytosol)

9. 2-ketoglutarate ferredoxin oxidoreductase
   2-Oxoglutarate + ferredoxin (oxidized form 4:2) + CoA <-> ferredoxin (reduced form 4:2) + CO2 + H+ + Succinyl-CoA  (cytosol)

10. pyruvate synthase
   Pyruvate + ferredoxin (oxidized form 4:2) + CoA <-> Acetyl-CoA + CO2 + ferredoxin (reduced form 4:2) + H+  (cytosol)

11. Pyruvate,phosphate dikinase., EC 2.7.9.1
   Pyruvate + Phosphate + ATP -> Diphosphate + Phosphoenolpyruvate + H+ + AMP  (cytosol)

12. vinylacetyl-CoA Delta-isomerase, EC 5.3.3.3
   Vinylacetyl-CoA <-> Crotonoyl-CoA  (cytosol)